A KEGG organism pathway
Organism: Staphylococcus aureus subsp. aureus ST228/18583 (MRSA) (Prokaryotes > Bacteria > Bacilli > Staphylococcus)
The steps and any description are KEGG's general ones. This genome's genes are matched to them by orthology.

Reactions:
* 1-Hydroxymethylnaphthalene => 1-Naphthaldehyde. 1-Hydroxymethylnaphthalene + NAD+ <=> 1-Naphthaldehyde + NADH + H+ (R06917, EC 1.1.1.1). Catalysed by acetaldehyde dehydrogenase / alcohol dehydrogenase: adhE (SAI8T7_1001030); alcohol dehydrogenase, propanol-preferring: adh (SAI8T7_1004680).
* (2-Naphthyl)methanol => 2-Naphthaldehyde. (2-Naphthyl)methanol + NAD+ <=> 2-Naphthaldehyde + NADH + H+ (R06927, EC 1.1.1.1). Catalysed by acetaldehyde dehydrogenase / alcohol dehydrogenase: adhE; alcohol dehydrogenase, propanol-preferring: adh.

This pathway is Naphthalene degradation - Staphylococcus aureus subsp. aureus ST228/18583 (MRSA).
KEGG pathway sauy00626
Class: Metabolism > Xenobiotics biodegradation and metabolism
